2026092.4 (emmamglass/Gardnerella_Pangenome): Galactose metabolism
Organism: Bifidobacteriaceae bacterium GH005
4 reactions and 6 genes.
The model file names no subsystems; reactions are grouped by the subsystem or pathway that their identifiers have in BiGG, VMH, KEGG or MetaCyc, so a group may be only a fragment of its pathway.
Identifiers like gva:HMPREF0424_1332 are KEGG genes, often of other species, which seem to stand in for this genome's matching genes.

reaction | equation | compartment | EC | gene rule | PMID
Sucrose Alpha-Glucohydrolase | Sucrose + H2O <-> D-Fructose + ALPHA-D-GLUCOSE | cytosol | 3.2.1.10, 3.2.1.20, 3.2.1.26 | gva:HMPREF0424_1332 or gwc:GWCH70_0704 | -
4-epimerase | UDP-glucose <-> UDP-galactose | cytosol | 5.1.3.2 | gva:HMPREF0424_1119 | -
UDP-D-galactopyranose furanomutase | UDP-galactose <-> UDP-D-galacto-1,4-furanose | cytosol | 5.4.99.9 | lacy:A4V08_23345 or gva:HMPREF0424_1179 | -
Galactan Galactohydrolase | H2O -> beta D-Galactose | cytosol | 3.2.1.145, 3.2.1.23 | arh:AHiyo8_44430 | -

Genes: gva:HMPREF0424_1332, gwc:GWCH70_0704, lacy:A4V08_23345, gva:HMPREF0424_1179, gva:HMPREF0424_1119, arh:AHiyo8_44430